Path2Models BMID000000140708: Fluorobenzoate degradation
Organism: Brachybacterium faecium (strain ATCC 43885 / DSM 4810 / NCIB 9860)
2 reactions and 1 gene.
The model assigns no subsystems; reactions are grouped by the KEGG pathway of their KEGG reaction, so a group may be only a fragment of its pathway. Arrows are two-way because the pipeline did not curate directions.

1. 4-fluoromuconolactone lactonohydrolase, EC 3.1.1.45
   H2O + 4-Fluoromuconolactone <-> 2 H(+) + maleylacetate + fluoride  (intracellular)
   Genes: Bfae_24560

2. 5-fluoromuconolactone lactonohydrolase, EC 3.1.1.45
   H2O + 5-Fluoromuconolactone <-> 2 H(+) + maleylacetate + fluoride  (intracellular)
   Genes: Bfae_24560